AGORA 1.03 Ruminococcus gauvreauii DSM 19829: Aminosugar metabolism
Organism: Ruminococcus gauvreauii DSM 19829
16 reactions and 21 genes.

- CDPglucose -> CDP-4-dehydro-6-deoxy-D-glucose + Water in the cytosol. CDPglucose 4,6-hydro-lyase, encoded by g.207264.CDS.483.
- UDP-D-galactose(2-) -> UDP-D-galacto-1,4-furanose in the cytosol. UDPgalactopyranose mutase (EC 5.4.99.9), encoded by g.207264.CDS.3051.
- N-acetyl-D-glucosamine 6-phosphate(2-) <-> N-Acetyl-D-glucosamine 1-phosphate in the cytosol. Phosphoacetylglucosamine Mutase (EC 5.4.2.3), encoded by g.207264.CDS.1195.
- N-Acetyl-D-glucosamine 1-phosphate + proton + UTP -> Diphosphate + UDP-N-acetyl-alpha-D-glucosamine(2-) in the cytosol. UDP-N-Acetylglucosamine Diphosphorylase (EC 2.7.7.23), encoded by (unknown gene and g.207264.CDS.3026) or (g.207264.CDS.2084 or g.207264.CDS.2071).
- UDP-N-acetyl-alpha-D-glucosamine(2-) <-> UDP-N-acetyl-D-mannosamine in the cytosol. UDP-N-acetylglucosamine 2-epimerase (EC 5.1.3.14), encoded by unknown gene.
- UDP-N-acetyl-D-mannosamine + Undecaprenyl diphospho N-acetyl-glucosamine <-> N-Acetyl-beta-D-mannosaminyl-1,4-N-acetyl-D- glucosaminyldiphosphoundecaprenol + proton + UDP in the cytosol. beta-1,4-N-acetylmannosaminyltransferase, encoded by unknown gene.
- UDP-N-acetyl-alpha-D-glucosamine(2-) <-> UDP-N-acetyl-D-galactosamine(2-) in the cytosol. UDP-N-Acetylglucosamine 4-Epimerase (EC 5.1.3.2, 5.1.3.7), encoded by g.207264.CDS.3329 or g.207264.CDS.2898 or g.207264.CDS.576 or g.207264.CDS.3307.
- Phosphoenolpyruvate + UDP-N-acetyl-alpha-D-glucosamine(2-) <-> hydrogenphosphate + UDP-N-acetyl-3-O-(1-carboxyvinyl)-D-glucosamine in the cytosol. UDP-N-acetylglucosamine 1-carboxyvinyltransferase (EC 2.5.1.7), encoded by g.207264.CDS.1758 or g.207264.CDS.2385.
- N-acetyl-D-mannosamine + Water + Phosphoenolpyruvate -> N-acetylneuraminate + hydrogenphosphate in the cytosol. N-acetylneuraminate synthase, encoded by g.207264.CDS.3726.
- N-acetylneuraminate -> N-acetyl-D-mannosamine + pyruvate in the cytosol. N-Acetylneuraminate lyase (EC 4.1.3.3), encoded by g.207264.CDS.2596 or g.207264.CDS.2596.
- N-acetyl-D-mannosamine + ATP -> N-acetyl-D-mannosamine 6-phosphate(2-) + ADP + proton in the cytosol. N-Acetyl-D-Mannosamine Kinase (EC 2.7.1.60), encoded by g.207264.CDS.2798.
- N-acetyl-D-mannosamine 6-phosphate(2-) <-> N-acetyl-D-glucosamine 6-phosphate(2-) in the cytosol. N-acetylmannosamine 6-phosphate epimerase (EC 5.1.3.9), encoded by g.207264.CDS.2274.
- N-acetyl-D-glucosamine 6-phosphate(2-) + Water -> acetate + D-Glucosamine 6-phosphate in the cytosol. N-Acetylglucosamine-6-Phosphate Deacetylase (EC 3.5.1.25), encoded by g.207264.CDS.2273.
- D-Glucosamine 6-phosphate + Water -> D-Fructose 6-phosphate + Ammonium in the cytosol. Glucosamine-6-Phosphate Deaminase (EC 3.5.99.6), encoded by g.207264.CDS.3441 or g.207264.CDS.2943.
- D-Fructose 6-phosphate + L-glutamine -> D-Glucosamine 6-phosphate + L-glutamate(1-) in the cytosol. Glutamine-Fructose-6-Phosphate Transaminase (EC 2.6.1.16), encoded by g.207264.CDS.3183.
- N-acetylneuraminate + CTP -> CMP-N-acetyl-beta-neuraminate(2-) + Diphosphate in the cytosol. CMP Sialic Acid Synthase, encoded by g.207264.CDS.3481.

Genes: g.207264.CDS.1195, g.207264.CDS.3726, g.207264.CDS.2596, g.207264.CDS.2273, g.207264.CDS.2274, g.207264.CDS.2798, g.207264.CDS.483, g.207264.CDS.3481, g.207264.CDS.3441, g.207264.CDS.2943, g.207264.CDS.3183, g.207264.CDS.3329, g.207264.CDS.2898, g.207264.CDS.576, g.207264.CDS.3307, g.207264.CDS.1758, g.207264.CDS.2385, g.207264.CDS.3026, g.207264.CDS.2084, g.207264.CDS.2071, g.207264.CDS.3051